Cardiolipin Biosynthesis CL(16:0/18:1(11Z)/18:1(11Z)/22:5(4Z,7Z,10Z,13Z,16Z)) (SMP0068619, PW069632)

Organism: Mus musculus
Category: Metabolic

Description
Cardiolipin (CL) is an important component of the inner mitochondrial membrane where it constitutes about 20% of the total lipid composition. It is essential for the optimal function of numerous enzymes that are involved in mitochondrial energy metabolism (Wikipedia). Cardiolipin biosynthesis occurs mainly in the mitochondria, but there also exists an alternative synthesis route for CDP-diacylglycerol that takes place in the endoplasmic reticulum. This second route may supplement this pathway. All membrane-localized enzymes are coloured dark green in the image. First, dihydroxyacetone phosphate (or glycerone phosphate) from glycolysis is used by the cytosolic enzyme glycerol-3-phosphate dehydrogenase [NAD(+)] to synthesize sn-glycerol 3-phosphate. Second, the mitochondrial outer membrane enzyme glycerol-3-phosphate acyltransferase esterifies an acyl-group to the sn-1 position of sn-glycerol 3-phosphate to form 1-acyl-sn-glycerol 3-phosphate (lysophosphatidic acid or LPA). Third, the enzyme 1-acyl-sn-glycerol-3-phosphate acyltransferase converts LPA into phosphatidic acid (PA or 1,2-diacyl-sn-glycerol 3-phosphate) by esterifying an acyl-group to the sn-2 position of the glycerol backbone. PA is then transferred to the inner mitochondrial membrane to continue cardiolipin synthesis. Fourth, magnesium-dependent phosphatidate cytidylyltransferase catalyzes the conversion of PA into CDP-diacylglycerol. Fifth, CDP-diacylglycerol--glycerol-3-phosphate 3-phosphatidyltransferase synthesizes phosphatidylglycerophosphate (PGP). Sixth, phosphatidylglycerophosphatase and protein-tyrosine phosphatase dephosphorylates PGP to form phosphatidylglycerol (PG). Last, cardiolipin synthase catalyzes the synthesis of cardiolipin by transferring a phosphatidyl group from a second CDP-diacylglycerol to PG. It requires a divalent metal cation cofactor.

Proteins
Glycerol-3-phosphate acyltransferase 1, mitochondrial (Gpam, Q61586); Phosphatidylglycerophosphatase and protein-tyrosine phosphatase 1 (Ptpmt1, Q66GT5); CDP-diacylglycerol--glycerol-3-phosphate 3-phosphatidyltransferase, mitochondrial (Pgs1, Q8BHF7); Phosphatidate cytidylyltransferase 2 (Cds2, Q99L43); 1-acyl-sn-glycerol-3-phosphate acyltransferase epsilon (Agpat5, Q9D1E8); Cardiolipin synthase (CMP-forming) (Crls1, Q80ZM8); Glycerol-3-phosphate dehydrogenase [NAD(+)], cytoplasmic (Gpd1, P13707)

Metabolites
CDP-DG(16:0/18:1(11Z)); CDP-DG(18:1(11Z)/22:5(4Z,7Z,10Z,13Z,16Z)); CL(16:0/18:1(11Z)/18:1(11Z)/22:5(4Z,7Z,10Z,13Z,16Z)); Coenzyme A; Cytidine monophosphate; Cytidine triphosphate; Dihydroxyacetone phosphate; Glycerol 3-phosphate; Hydrogen Ion; LPA(16:0/0:0); NAD; NADH; PA(16:0/18:1(11Z)); PG(16:0/18:1(11Z)); PGP(16:0/18:1(11Z)); Palmityl-CoA; Phosphate; Pyrophosphate; Water; cis-Vaccenoyl-CoA

Steps
1. NADH + Dihydroxyacetone phosphate + Hydrogen Ion => NAD + Glycerol 3-phosphate; catalysed by Glycerol-3-phosphate dehydrogenase [NAD(+)], cytoplasmic (Gpd1)
2. Palmityl-CoA + Glycerol 3-phosphate => Coenzyme A + LPA(16:0/0:0); catalysed by Glycerol-3-phosphate acyltransferase 1, mitochondrial (Gpam)
3. LPA(16:0/0:0) + cis-Vaccenoyl-CoA => Coenzyme A + PA(16:0/18:1(11Z)); catalysed by 1-acyl-sn-glycerol-3-phosphate acyltransferase epsilon (Agpat5)
4. Transport: PA(16:0/18:1(11Z)) [Mitochondrial Outer Membrane] => PA(16:0/18:1(11Z)) [Mitochondrial Inner Membrane]
5. Cytidine triphosphate + PA(16:0/18:1(11Z)) => CDP-DG(16:0/18:1(11Z)) + Pyrophosphate; catalysed by Phosphatidate cytidylyltransferase 2 (Cds2); EC 2.7.7.41
6. CDP-DG(16:0/18:1(11Z)) + Glycerol 3-phosphate => Cytidine monophosphate + PGP(16:0/18:1(11Z)); catalysed by CDP-diacylglycerol--glycerol-3-phosphate 3-phosphatidyltransferase, mitochondrial (Pgs1); EC 2.7.8.5
7. Water + PGP(16:0/18:1(11Z)) => PG(16:0/18:1(11Z)) + Phosphate; catalysed by Phosphatidylglycerophosphatase and protein-tyrosine phosphatase 1 (Ptpmt1)
8. CDP-DG(18:1(11Z)/22:5(4Z,7Z,10Z,13Z,16Z)) + PG(16:0/18:1(11Z)) => Cytidine monophosphate + CL(16:0/18:1(11Z)/18:1(11Z)/22:5(4Z,7Z,10Z,13Z,16Z)); catalysed by Cardiolipin synthase (CMP-forming) (Crls1)

Linked pathways
Glycolysis via Dihydroxyacetone phosphate